# Biosynthesis of amino acids - Xenorhabdus stockiae
KEGG pathway xsk01230
Organism: Xenorhabdus stockiae (Prokaryotes > Bacteria > Enterobacteria > Xenorhabdus)
Projected from a reference pathway through KEGG orthologs, so not all of it need apply to this organism.
Only part of this genome's gene assignments is listed here.
Class: Pathway map

[Methionine biosynthesis, aspartate => homoserine => methionine (module M00017, complete in this genome)]
1. L-Aspartate => 4-Phospho-L-aspartate. ATP + L-Aspartate <=> ADP + 4-Phospho-L-aspartate (R00480, EC 2.7.2.4). Catalysed by aspartate kinase: lysC (AB0856_000790); bifunctional aspartokinase / homoserine dehydrogenase 1: thrA (AB0856_000663).
2. 4-Phospho-L-aspartate => L-Aspartate 4-semialdehyde. L-Aspartate 4-semialdehyde + Orthophosphate + NADP+ <=> 4-Phospho-L-aspartate + NADPH + H+ (R02291, EC 1.2.1.11). Catalysed by aspartate-semialdehyde dehydrogenase: asd (AB0856_000005).
3. L-Aspartate 4-semialdehyde => L-Homoserine. L-Homoserine + NAD+ <=> L-Aspartate 4-semialdehyde + NADH + H+ (R01773, EC 1.1.1.3). Catalysed by bifunctional aspartokinase / homoserine dehydrogenase 1: thrA. Alternatively: L-Homoserine + NADP+ <=> L-Aspartate 4-semialdehyde + NADPH + H+ (R01775, EC 1.1.1.3). Catalysed by bifunctional aspartokinase / homoserine dehydrogenase 1: thrA.
4. L-Homoserine => O-Succinyl-L-homoserine. Succinyl-CoA + L-Homoserine <=> CoA + O-Succinyl-L-homoserine (R01777, EC 2.3.1.46). Catalysed by homoserine O-succinyltransferase/O-acetyltransferase: metA (AB0856_000783).
5. O-Succinyl-L-homoserine => L-Cystathionine. O-Succinyl-L-homoserine + L-Cysteine <=> L-Cystathionine + Succinate (R03260, EC 2.5.1.48). Catalysed by cystathionine gamma-synthase: metB (AB0856_003860).
6. From the product of step 3: L-Homoserine => O-Phospho-L-homoserine. ATP + L-Homoserine <=> ADP + O-Phospho-L-homoserine (R01771, EC 2.7.1.39). Catalysed by homoserine kinase: thrB (AB0856_000662).
7. O-Phospho-L-homoserine => L-Cystathionine. Reaction R13363.
8. L-Cystathionine => L-Homocysteine. L-Cystathionine + H2O <=> L-Homocysteine + Ammonia + Pyruvate (R01286, EC 4.4.1.13). Catalysed by cysteine-S-conjugate beta-lyase: metC (AB0856_000681).
9. L-Homocysteine => L-Methionine. 5-Methyltetrahydropteroyltri-L-glutamate + L-Homocysteine <=> Tetrahydropteroyltri-L-glutamate + L-Methionine (R04405, EC 2.1.1.14). Catalysed by 5-methyltetrahydropteroyltriglutamate--homocysteine methyltransferase: metE (AB0856_003382).

[Valine/isoleucine biosynthesis, pyruvate => valine / 2-oxobutanoate => isoleucine (module M00019, complete in this genome)]
1. Pyruvate => (S)-2-Acetolactate. (S)-2-Acetolactate + CO2 <=> 2 Pyruvate (R00226, EC 2.2.1.6). Catalysed by acetolactate synthase I/III small subunit: ilvN (AB0856_003181); acetolactate synthase II small subunit: ilvM (AB0856_003774).
2. (S)-2-Acetolactate <=> 3-Hydroxy-3-methyl-2-oxobutanoic acid (R05071, EC 1.1.1.86). Catalysed by ketol-acid reductoisomerase: ilvC (AB0856_003769).
3. 3-Hydroxy-3-methyl-2-oxobutanoic acid => (R)-2,3-Dihydroxy-3-methylbutanoate. (R)-2,3-Dihydroxy-3-methylbutanoate + NADP+ <=> 3-Hydroxy-3-methyl-2-oxobutanoic acid + NADPH + H+ (R04440, EC 1.1.1.86). Catalysed by ketol-acid reductoisomerase: ilvC.
- Alternative to steps 2-3: (S)-2-Acetolactate => (R)-2,3-Dihydroxy-3-methylbutanoate. (R)-2,3-Dihydroxy-3-methylbutanoate + NADP+ <=> (S)-2-Acetolactate + NADPH + H+ (R04439, EC 1.1.1.86). Catalysed by ketol-acid reductoisomerase: ilvC.
4. (R)-2,3-Dihydroxy-3-methylbutanoate => 3-Methyl-2-oxobutanoic acid. (R)-2,3-Dihydroxy-3-methylbutanoate <=> 3-Methyl-2-oxobutanoic acid + H2O (R04441, EC 4.2.1.9). Catalysed by dihydroxy-acid dehydratase: ilvD (AB0856_003772).
5. 3-Methyl-2-oxobutanoic acid <=> L-Valine. Reaction R01214.
6. New starting compound: 2-Oxobutanoate => (S)-2-Aceto-2-hydroxybutanoate. Pyruvate + 2-Oxobutanoate <=> (S)-2-Aceto-2-hydroxybutanoate + CO2 (R08648, EC 2.2.1.6). Catalysed by acetolactate synthase I/III small subunit: ilvN; acetolactate synthase II small subunit: ilvM.
7. (S)-2-Aceto-2-hydroxybutanoate <=> (R)-3-Hydroxy-3-methyl-2-oxopentanoate (R05069, EC 1.1.1.86). Catalysed by ketol-acid reductoisomerase: ilvC.
8. (R)-3-Hydroxy-3-methyl-2-oxopentanoate => (R)-2,3-Dihydroxy-3-methylpentanoate. (R)-2,3-Dihydroxy-3-methylpentanoate + NADP+ <=> (R)-3-Hydroxy-3-methyl-2-oxopentanoate + NADPH + H+ (R05068, EC 1.1.1.86). Catalysed by ketol-acid reductoisomerase: ilvC.
9. (R)-2,3-Dihydroxy-3-methylpentanoate => (S)-3-Methyl-2-oxopentanoic acid. (R)-2,3-Dihydroxy-3-methylpentanoate <=> (S)-3-Methyl-2-oxopentanoic acid + H2O (R05070, EC 4.2.1.9). Catalysed by dihydroxy-acid dehydratase: ilvD.
10. (S)-3-Methyl-2-oxopentanoic acid <=> L-Isoleucine. Reaction R02199.

[Histidine biosynthesis, PRPP => histidine (module M00026, complete in this genome)]
1. 5-Phospho-alpha-D-ribose 1-diphosphate => 1-(5-Phospho-D-ribosyl)-ATP. 1-(5-Phospho-D-ribosyl)-ATP + Diphosphate <=> ATP + 5-Phospho-alpha-D-ribose 1-diphosphate (R01071, EC 2.4.2.17). Catalysed by ATP phosphoribosyltransferase: hisG (AB0856_002742).
2. 1-(5-Phospho-D-ribosyl)-ATP => Phosphoribosyl-AMP. 1-(5-Phospho-D-ribosyl)-ATP + H2O <=> Phosphoribosyl-AMP + Diphosphate (R04035, EC 3.6.1.31). Catalysed by phosphoribosyl-AMP cyclohydrolase / phosphoribosyl-ATP pyrophosphohydrolase: hisIE (AB0856_002749).
3. Phosphoribosyl-AMP => 5-(5-Phospho-D-ribosylaminoformimino)-1-(5-phosphoribosyl)-imidazole-4-carboxamide. Phosphoribosyl-AMP + H2O <=> 5-(5-Phospho-D-ribosylaminoformimino)-1-(5-phosphoribosyl)-imidazole-4-carboxamide (R04037, EC 3.5.4.19). Catalysed by phosphoribosyl-AMP cyclohydrolase / phosphoribosyl-ATP pyrophosphohydrolase: hisIE.
4. 5-(5-Phospho-D-ribosylaminoformimino)-1-(5-phosphoribosyl)-imidazole-4-carboxamide => N-(5'-Phospho-D-1'-ribulosylformimino)-5-amino-1-(5''-phospho-D-ribosyl)-4-imidazolecarboxamide. Reaction R04640.
5. N-(5'-Phospho-D-1'-ribulosylformimino)-5-amino-1-(5''-phospho-D-ribosyl)-4-imidazolecarboxamide => D-erythro-1-(Imidazol-4-yl)glycerol 3-phosphate. N-(5'-Phospho-D-1'-ribulosylformimino)-5-amino-1-(5''-phospho-D-ribosyl)-4-imidazolecarboxamide + L-Glutamine <=> D-erythro-1-(Imidazol-4-yl)glycerol 3-phosphate + 1-(5'-Phosphoribosyl)-5-amino-4-imidazolecarboxamide + L-Glutamate (R04558, EC 4.3.2.10). Catalysed by imidazole glycerol-phosphate synthase subunit HisF: hisF (AB0856_002748); imidazole glycerol-phosphate synthase subunit HisH: hisH (AB0856_002746).
6. D-erythro-1-(Imidazol-4-yl)glycerol 3-phosphate => 3-(Imidazol-4-yl)-2-oxopropyl phosphate. D-erythro-1-(Imidazol-4-yl)glycerol 3-phosphate <=> 3-(Imidazol-4-yl)-2-oxopropyl phosphate + H2O (R03457, EC 4.2.1.19). Catalysed by imidazoleglycerol-phosphate dehydratase / histidinol-phosphatase: hisB (AB0856_002745).
7. 3-(Imidazol-4-yl)-2-oxopropyl phosphate => L-Histidinol phosphate. L-Histidinol phosphate + 2-Oxoglutarate <=> 3-(Imidazol-4-yl)-2-oxopropyl phosphate + L-Glutamate (R03243, EC 2.6.1.9). Catalysed by histidinol-phosphate aminotransferase: hisC (AB0856_002744).
8. L-Histidinol phosphate => L-Histidinol. L-Histidinol phosphate + H2O <=> L-Histidinol + Orthophosphate (R03013, EC 3.1.3.15). Catalysed by imidazoleglycerol-phosphate dehydratase / histidinol-phosphatase: hisB.
9. L-Histidinol => L-Histidinal. L-Histidinol + NAD+ <=> L-Histidinal + NADH + H+ (R03012, EC 1.1.1.23). Catalysed by histidinol dehydrogenase: hisD (AB0856_002743).
10. L-Histidinal => L-Histidine. L-Histidinal + H2O + NAD+ <=> L-Histidine + NADH + H+ (R01163, EC 1.1.1.23). Catalysed by histidinol dehydrogenase: hisD.

[Shikimate pathway, phosphoenolpyruvate + erythrose-4P => chorismate (module M00022, complete in this genome)]
1. Phosphoenolpyruvate + D-Erythrose 4-phosphate => 2-Dehydro-3-deoxy-D-arabino-heptonate 7-phosphate. Phosphoenolpyruvate + D-Erythrose 4-phosphate + H2O <=> 2-Dehydro-3-deoxy-D-arabino-heptonate 7-phosphate + Orthophosphate (R01826, EC 2.5.1.54). Catalysed by 3-deoxy-7-phosphoheptulonate synthase: aroG (AB0856_002843).
2. 2-Dehydro-3-deoxy-D-arabino-heptonate 7-phosphate => 3-Dehydroquinate. 2-Dehydro-3-deoxy-D-arabino-heptonate 7-phosphate <=> 3-Dehydroquinate + Orthophosphate (R03083, EC 4.2.3.4). Catalysed by 3-dehydroquinate synthase: aroB (AB0856_000076).
3. 3-Dehydroquinate => 3-Dehydroshikimate. 3-Dehydroquinate <=> 3-Dehydroshikimate + H2O (R03084, EC 4.2.1.10). Catalysed by 3-dehydroquinate dehydratase II: aroQ (AB0856_000451).
4. 3-Dehydroshikimate => Shikimate. Reaction R02413.
5. Shikimate => Shikimate 3-phosphate. ATP + Shikimate <=> ADP + Shikimate 3-phosphate (R02412, EC 2.7.1.71). Catalysed by shikimate kinase: aroK (AB0856_000077), aroL (AB0856_003033).
6. Shikimate 3-phosphate => 5-O-(1-Carboxyvinyl)-3-phosphoshikimate. Phosphoenolpyruvate + Shikimate 3-phosphate <=> Orthophosphate + 5-O-(1-Carboxyvinyl)-3-phosphoshikimate (R03460, EC 2.5.1.19). Catalysed by 3-phosphoshikimate 1-carboxyvinyltransferase: aroA (AB0856_002704).
7. 5-O-(1-Carboxyvinyl)-3-phosphoshikimate => Chorismate. 5-O-(1-Carboxyvinyl)-3-phosphoshikimate <=> Chorismate + Orthophosphate (R01714, EC 4.2.3.5). Catalysed by chorismate synthase: aroC (AB0856_001288).

[Glycolysis, core module involving three-carbon compounds (module M00002, complete in this genome)]
1. Glycerone phosphate <=> D-Glyceraldehyde 3-phosphate. D-Glyceraldehyde 3-phosphate <=> Glycerone phosphate (R01015, EC 5.3.1.1). Catalysed by triosephosphate isomerase (TIM): tpiA (AB0856_003877).
2. D-Glyceraldehyde 3-phosphate <=> 3-Phospho-D-glyceroyl phosphate. D-Glyceraldehyde 3-phosphate + Orthophosphate + NAD+ <=> 3-Phospho-D-glyceroyl phosphate + NADH + H+ (R01061, EC 1.2.1.12). Catalysed by glyceraldehyde 3-phosphate dehydrogenase (phosphorylating): gap (AB0856_000981), gapA (AB0856_002226).
3. 3-Phospho-D-glyceroyl phosphate <=> 3-Phospho-D-glycerate. ATP + 3-Phospho-D-glycerate <=> ADP + 3-Phospho-D-glyceroyl phosphate (R01512, EC 2.7.2.3). Catalysed by phosphoglycerate kinase: pgk (AB0856_000928).
4. 3-Phospho-D-glycerate <=> 2-Phospho-D-glycerate. 2-Phospho-D-glycerate <=> 3-Phospho-D-glycerate (R01518, EC 5.4.2.11). Catalysed by 2,3-bisphosphoglycerate-dependent phosphoglycerate mutase: gpmA (AB0856_002842); 2,3-bisphosphoglycerate-dependent phosphoglycerate mutase: gpmB (AB0856_000667).
5. 2-Phospho-D-glycerate <=> Phosphoenolpyruvate. 2-Phospho-D-glycerate <=> Phosphoenolpyruvate + H2O (R00658, EC 4.2.1.11). Catalysed by enolase 1/2/3: eno (AB0856_003224).
6. Phosphoenolpyruvate => Pyruvate. ATP + Pyruvate <=> ADP + Phosphoenolpyruvate (R00200, EC 2.7.1.40). Catalysed by pyruvate kinase: pyk (AB0856_001876), pykF (AB0856_002289).

[Pentose phosphate pathway, non-oxidative phase, fructose-6P => ribose-5P (module M00007, complete in this genome)]
1. D-Fructose 6-phosphate + D-Glyceraldehyde 3-phosphate <=> D-Erythrose 4-phosphate + D-Xylulose 5-phosphate (R01067, EC 2.2.1.1). Catalysed by transketolase: tkt (AB0856_000926).
2. D-Erythrose 4-phosphate + D-Fructose 6-phosphate <=> Sedoheptulose 7-phosphate + D-Glyceraldehyde 3-phosphate. Sedoheptulose 7-phosphate + D-Glyceraldehyde 3-phosphate <=> D-Erythrose 4-phosphate + D-Fructose 6-phosphate (R08575, EC 2.2.1.2). Catalysed by transaldolase: tal (AB0856_000659).
3. Sedoheptulose 7-phosphate + D-Glyceraldehyde 3-phosphate <=> D-Ribose 5-phosphate + D-Xylulose 5-phosphate (R01641, EC 2.2.1.1). Catalysed by transketolase: tkt.
4. D-Xylulose 5-phosphate <=> D-Ribulose 5-phosphate. Reaction R01529.
5. D-Ribulose 5-phosphate <=> D-Ribose 5-phosphate. D-Ribose 5-phosphate <=> D-Ribulose 5-phosphate (R01056, EC 5.3.1.6). Catalysed by ribose 5-phosphate isomerase A: rpiA (AB0856_001005).

[Phenylalanine biosynthesis, chorismate => phenylpyruvate => phenylalanine (module M00024, complete in this genome)]
1. Chorismate <=> Prephenate (R01715, EC 5.4.99.5). Catalysed by chorismate mutase / prephenate dehydratase: pheA (AB0856_003008); chorismate mutase / prephenate dehydrogenase: tyrA (AB0856_003009).
2. Prephenate => Phenylpyruvate. Prephenate <=> Phenylpyruvate + H2O + CO2 (R01373, EC 4.2.1.51). Catalysed by chorismate mutase / prephenate dehydratase: pheA.
3. Phenylpyruvate => L-Phenylalanine. L-Phenylalanine + 2-Oxoglutarate <=> Phenylpyruvate + L-Glutamate (R00694, EC 2.6.1.9). Catalysed by histidinol-phosphate aminotransferase: hisC.

[Citrate cycle, first carbon oxidation, oxaloacetate => 2-oxoglutarate (module M00010, complete in this genome)]
1. Oxaloacetate + Acetyl-CoA => Citrate. Citrate + CoA <=> Acetyl-CoA + H2O + Oxaloacetate (R00351, EC 2.3.3.5). Catalysed by 2-methylcitrate synthase: prpC (AB0856_001109).
2. Citrate => Isocitrate. Citrate <=> cis-Aconitate + H2O (R01325, EC 4.2.1.3). Catalysed by aconitate hydratase 2 / 2-methylisocitrate dehydratase: acnB (AB0856_000998). Then: Isocitrate <=> cis-Aconitate + H2O (R01900, EC 4.2.1.3). Catalysed by aconitate hydratase 2 / 2-methylisocitrate dehydratase: acnB. Alternatively: Citrate <=> Isocitrate (R01324, EC 4.2.1.3). Catalysed by aconitate hydratase 2 / 2-methylisocitrate dehydratase: acnB.
3. Isocitrate => 2-Oxoglutarate. Isocitrate + NADP+ <=> Oxalosuccinate + NADPH + H+ (R01899, EC 1.1.1.42). Catalysed by isocitrate dehydrogenase: icd (AB0856_002555). Then: Oxalosuccinate <=> 2-Oxoglutarate + CO2 (R00268, EC 1.1.1.42). Catalysed by isocitrate dehydrogenase: icd. Alternatively: Isocitrate + NADP+ <=> 2-Oxoglutarate + CO2 + NADPH + H+ (R00267, EC 1.1.1.42). Catalysed by isocitrate dehydrogenase: icd.

[Proline biosynthesis, glutamate => proline (module M00015, complete in this genome)]
1. L-Glutamate => L-Glutamyl 5-phosphate. ATP + L-Glutamate <=> ADP + L-Glutamyl 5-phosphate (R00239, EC 2.7.2.11). Catalysed by glutamate 5-kinase: proB (AB0856_003036).
2. L-Glutamyl 5-phosphate => L-Glutamate 5-semialdehyde. L-Glutamate 5-semialdehyde + Orthophosphate + NADP+ <=> L-Glutamyl 5-phosphate + NADPH + H+ (R03313, EC 1.2.1.41). Catalysed by glutamate-5-semialdehyde dehydrogenase: proA (AB0856_003035).
3. L-Glutamate 5-semialdehyde => (S)-1-Pyrroline-5-carboxylate. L-Glutamate 5-semialdehyde <=> (S)-1-Pyrroline-5-carboxylate + H2O (R03314). Non-enzymatic.
4. (S)-1-Pyrroline-5-carboxylate => L-Proline. L-Proline + NADP+ <=> (S)-1-Pyrroline-5-carboxylate + NADPH + H+ (R01251, EC 1.5.1.2). Catalysed by pyrroline-5-carboxylate reductase: proC (AB0856_003075).

[Lysine biosynthesis, succinyl-DAP pathway, aspartate => lysine (module M00016, partly present)]
1. L-Aspartate => 4-Phospho-L-aspartate. Reaction R00480 (lysC, thrA), as in step 1 of module M00017.
2. 4-Phospho-L-aspartate => L-Aspartate 4-semialdehyde. Reaction R02291 (asd), as in step 2 of module M00017.
3. L-Aspartate 4-semialdehyde => (2S,4S)-4-Hydroxy-2,3,4,5-tetrahydrodipicolinate. Reaction R10147.
4. (2S,4S)-4-Hydroxy-2,3,4,5-tetrahydrodipicolinate => 2,3,4,5-Tetrahydrodipicolinate. 2,3,4,5-Tetrahydrodipicolinate + NAD+ + H2O <=> (2S,4S)-4-Hydroxy-2,3,4,5-tetrahydrodipicolinate + NADH + H+ (R04198, EC 1.17.1.8). Catalysed by 4-hydroxy-tetrahydrodipicolinate reductase: dapB (AB0856_000636). Alternatively: 2,3,4,5-Tetrahydrodipicolinate + NADP+ + H2O <=> (2S,4S)-4-Hydroxy-2,3,4,5-tetrahydrodipicolinate + NADPH + H+ (R04199, EC 1.17.1.8). Catalysed by 4-hydroxy-tetrahydrodipicolinate reductase: dapB.
5. 2,3,4,5-Tetrahydrodipicolinate => N-Succinyl-2-L-amino-6-oxoheptanedioate. Succinyl-CoA + 2,3,4,5-Tetrahydrodipicolinate + H2O <=> CoA + N-Succinyl-2-L-amino-6-oxoheptanedioate (R04365, EC 2.3.1.117). Catalysed by 2,3,4,5-tetrahydropyridine-2,6-dicarboxylate N-succinyltransferase: dapD (AB0856_003466).
6. N-Succinyl-2-L-amino-6-oxoheptanedioate => N-Succinyl-LL-2,6-diaminoheptanedioate. Reaction R04475.
7. N-Succinyl-LL-2,6-diaminoheptanedioate => LL-2,6-Diaminoheptanedioate. N-Succinyl-LL-2,6-diaminoheptanedioate + H2O <=> Succinate + LL-2,6-Diaminoheptanedioate (R02734, EC 3.5.1.18). Catalysed by succinyl-diaminopimelate desuccinylase: dapE (AB0856_002477).
8. LL-2,6-Diaminoheptanedioate <=> meso-2,6-Diaminoheptanedioate (R02735, EC 5.1.1.7). Catalysed by diaminopimelate epimerase: dapF (AB0856_003738).
9. meso-2,6-Diaminoheptanedioate => L-Lysine. Reaction R00451.

[Tyrosine biosynthesis, chorismate => HPP => tyrosine (module M00025, partly present)]
1. Chorismate => Prephenate. Reaction R01715 (pheA, tyrA), as in step 1 of module M00024.
2. Prephenate => 3-(4-Hydroxyphenyl)pyruvate. Prephenate + NAD+ <=> 3-(4-Hydroxyphenyl)pyruvate + CO2 + NADH + H+ (R01728, EC 1.3.1.12). Catalysed by chorismate mutase / prephenate dehydrogenase: tyrA.
3. 3-(4-Hydroxyphenyl)pyruvate => L-Tyrosine. L-Tyrosine + 2-Oxoglutarate <=> 3-(4-Hydroxyphenyl)pyruvate + L-Glutamate (R00734, EC 2.6.1.9). Catalysed by histidinol-phosphate aminotransferase: hisC.

[Ornithine biosynthesis, glutamate => ornithine (module M00028, partly present)]
1. L-Glutamate => N-Acetyl-L-glutamate. Acetyl-CoA + L-Glutamate <=> CoA + N-Acetyl-L-glutamate (R00259, EC 2.3.1.1). Catalysed by amino-acid N-acetyltransferase: argA (AB0856_003552).
2. N-Acetyl-L-glutamate => N-Acetyl-L-glutamate 5-phosphate. ATP + N-Acetyl-L-glutamate <=> ADP + N-Acetyl-L-glutamate 5-phosphate (R02649, EC 2.7.2.8). Catalysed by acetylglutamate kinase: argB (AB0856_003851).
3. N-Acetyl-L-glutamate 5-phosphate => N-Acetyl-L-glutamate 5-semialdehyde. N-Acetyl-L-glutamate 5-semialdehyde + Orthophosphate + NADP+ <=> N-Acetyl-L-glutamate 5-phosphate + NADPH + H+ (R03443, EC 1.2.1.38). Catalysed by N-acetyl-gamma-glutamyl-phosphate reductase: argC (AB0856_003852).
4. N-Acetyl-L-glutamate 5-semialdehyde => N-Acetylornithine. Reaction R02283.
5. N-Acetylornithine => L-Ornithine. Reaction R00669 or R02282.

[Serine biosynthesis, glycerate-3P => serine (module M00020, partly present)]
1. 3-Phospho-D-glycerate <=> 3-Phosphonooxypyruvate. Reaction R01513.
2. 3-Phosphonooxypyruvate <=> O-Phospho-L-serine. O-Phospho-L-serine + 2-Oxoglutarate <=> 3-Phosphonooxypyruvate + L-Glutamate (R04173, EC 2.6.1.52). Catalysed by phosphoserine aminotransferase: serC (AB0856_002705).
3. O-Phospho-L-serine => L-Serine. O-Phospho-L-serine + H2O <=> L-Serine + Orthophosphate (R00582, EC 3.1.3.3). Catalysed by phosphoserine phosphatase: serB (AB0856_000675).

[Formaldehyde assimilation, ribulose monophosphate pathway (module M00345, partly present)]
1. D-Ribulose 5-phosphate + Formaldehyde <=> D-arabino-Hex-3-ulose 6-phosphate. Reaction R05338.
2. D-arabino-Hex-3-ulose 6-phosphate <=> D-Fructose 6-phosphate. Reaction R05339.
3. D-Fructose 6-phosphate <=> D-Fructose 1,6-bisphosphate. ATP + D-Fructose 6-phosphate <=> ADP + D-Fructose 1,6-bisphosphate (R00756, EC 2.7.1.11). Catalysed by 6-phosphofructokinase 1: pfkA (AB0856_003879).
4. D-Fructose 1,6-bisphosphate <=> D-Glyceraldehyde 3-phosphate. D-Fructose 1,6-bisphosphate <=> Glycerone phosphate + D-Glyceraldehyde 3-phosphate (R01068, EC 4.1.2.13). Catalysed by fructose-bisphosphate aldolase, class II: fbaA (AB0856_000929); fructose-bisphosphate aldolase, class I: fbaB (AB0856_002516).

[Arginine biosynthesis, ornithine => arginine (module M00844, partly present)]
1. Carbamoyl phosphate + L-Ornithine => L-Citrulline. Carbamoyl phosphate + L-Ornithine <=> Orthophosphate + L-Citrulline (R01398, EC 2.1.3.3). Catalysed by ornithine carbamoyltransferase: argF (AB0856_003606).
2. L-Citrulline + L-Aspartate => N-(L-Arginino)succinate. Reaction R01954.
3. N-(L-Arginino)succinate => L-Arginine + Fumarate. N-(L-Arginino)succinate <=> Fumarate + L-Arginine (R01086, EC 4.3.2.1). Catalysed by argininosuccinate lyase: argH (AB0856_003849).

[Further reactions]
- L-Threonine => 2-Oxobutanoate. L-Threonine <=> 2-Oxobutanoate + Ammonia (R00996, EC 4.3.1.19). Catalysed by threonine dehydratase: ilvA (AB0856_003771).
- L-Methionine => S-Adenosyl-L-methionine. Orthophosphate + Diphosphate + S-Adenosyl-L-methionine <=> ATP + L-Methionine + H2O (R00177, EC 2.5.1.6). Catalysed by S-adenosylmethionine synthetase: metK (AB0856_003217).
- S-Adenosyl-L-homocysteine => S-Ribosyl-L-homocysteine. S-Adenosyl-L-homocysteine + H2O <=> S-Ribosyl-L-homocysteine + Adenine (R00194, EC 3.2.2.9). Catalysed by adenosylhomocysteine nucleosidase: mtnN (AB0856_003231).
- Indoleglycerol phosphate => L-Tryptophan. L-Serine + Indoleglycerol phosphate <=> L-Tryptophan + D-Glyceraldehyde 3-phosphate + H2O (R02722, EC 4.2.1.20). Catalysed by tryptophan synthase alpha chain: trpA (AB0856_002163).
- O-Phospho-L-homoserine => L-Threonine. O-Phospho-L-homoserine + H2O <=> L-Threonine + Orthophosphate (R01466, EC 4.2.3.1). Catalysed by threonine synthase: thrC (AB0856_000661).
- (R)-2-Methylmalate => 2-Methylmaleate. (R)-2-Methylmalate <=> 2-Methylmaleate + H2O (R03896, EC 4.2.1.35). Catalysed by 3-isopropylmalate/(R)-2-methylmalate dehydratase large subunit: AB0856_003207.
- 2-Methylmaleate => D-erythro-3-Methylmalate. 2-Methylmaleate + H2O <=> D-erythro-3-Methylmalate (R03898, EC 4.2.1.35). Catalysed by 3-isopropylmalate/(R)-2-methylmalate dehydratase large subunit: AB0856_003207.
- D-erythro-3-Methylmalate => 2-Oxobutanoate. 2-Oxobutanoate + CO2 + NADH + H+ <=> D-erythro-3-Methylmalate + NAD+ (R00994, EC 1.1.1.85). Catalysed by 3-isopropylmalate dehydrogenase: leuB (AB0856_003186).
- L-Arogenate => L-Phenylalanine. L-Arogenate <=> L-Phenylalanine + H2O + CO2 (R00691, EC 4.2.1.51). Catalysed by chorismate mutase / prephenate dehydratase: pheA.
- L-Serine => O-Acetyl-L-serine. L-Serine + Acetyl-CoA <=> O-Acetyl-L-serine + CoA (R00586, EC 2.3.1.30). Catalysed by serine O-acetyltransferase: cysE (AB0856_003903).
- L-Serine + L-Homocysteine => L-Cystathionine. L-Serine + L-Homocysteine <=> L-Cystathionine + H2O (R01290, EC 4.2.1.22). Catalysed by cystathionine beta-synthase: AB0856_003198.
- D-Ribose 5-phosphate => 5-Phospho-alpha-D-ribose 1-diphosphate. ATP + D-Ribose 5-phosphate <=> AMP + 5-Phospho-alpha-D-ribose 1-diphosphate (R01049, EC 2.7.6.1). Catalysed by ribose-phosphate pyrophosphokinase: prs (AB0856_001830).
- alpha-Isopropylmalate => (2R,3S)-3-Isopropylmalate. (2R,3S)-3-Isopropylmalate <=> alpha-Isopropylmalate (R10170, EC 4.2.1.33). Catalysed by 3-isopropylmalate/(R)-2-methylmalate dehydratase large subunit: AB0856_003207.
- (2R,3S)-3-Isopropylmalate => 4-Methyl-2-oxopentanoate. (2R,3S)-3-Isopropylmalate + NAD+ <=> 4-Methyl-2-oxopentanoate + CO2 + NADH + H+ (R10052, EC 1.1.1.85). Catalysed by 3-isopropylmalate dehydrogenase: leuB.
- L-Aspartate => L-Alanine. L-Aspartate <=> L-Alanine + CO2 (R00397, EC 4.1.1.12). Catalysed by aspartate 4-decarboxylase: AB0856_001999.
- L-Aspartate => L-Asparagine. ATP + L-Aspartate + Ammonia <=> AMP + Diphosphate + L-Asparagine (R00483, EC 6.3.1.1). Catalysed by aspartate--ammonia ligase: asnA (AB0856_000054).
- L-Glutamate => L-Glutamine. ATP + L-Glutamate + Ammonia <=> ADP + Orthophosphate + L-Glutamine (R00253, EC 6.3.1.2). Catalysed by glutamine synthetase: glnA (AB0856_000197).
- L-Glutamine => L-Glutamate. 2 L-Glutamate + NADP+ <=> L-Glutamine + 2-Oxoglutarate + NADPH + H+ (R00114, EC 1.4.1.13). Catalysed by glutamate synthase (NADPH) large chain: gltB (AB0856_000503); glutamate synthase (NADPH) small chain: AB0856_000502.
- L-Serine => Pyruvate. L-Serine <=> Pyruvate + Ammonia (R00220, EC 4.3.1.19). Catalysed by threonine dehydratase: ilvA.
- 2-Oxoglutarate <=> L-Glutamate. L-Alanine + 2-Oxoglutarate <=> Pyruvate + L-Glutamate (R00258, EC 2.6.1.2). Catalysed by alanine-synthesizing transaminase: AB0856_001353.
- (S)-1-Pyrroline-5-carboxylate => L-Proline. L-Proline + NAD+ <=> (S)-1-Pyrroline-5-carboxylate + NADH + H+ (R01248, EC 1.5.1.2). Catalysed by pyrroline-5-carboxylate reductase: proC.
- O-Acetyl-L-serine => S-Sulfo-L-cysteine. O-Acetyl-L-serine + Thiosulfate <=> S-Sulfo-L-cysteine + Acetate (R03132, EC 2.5.1.144). Catalysed by S-sulfo-L-cysteine synthase (O-acetyl-L-serine-dependent): cysM (AB0856_001243).
- L-Histidinol => L-Histidine. L-Histidinol + 2 NAD+ + H2O <=> L-Histidine + 2 NADH + 2 H+ (R01158, EC 1.1.1.23). Catalysed by histidinol dehydrogenase: hisD.

[Modules complete in this genome]
- Valine/isoleucine biosynthesis, pyruvate => valine / 2-oxobutanoate => isoleucine (M00019)
- Cysteine biosynthesis, serine => cysteine (M00021)
- Shikimate pathway, phosphoenolpyruvate + erythrose-4P => chorismate (M00022)
- Tryptophan biosynthesis, chorismate => tryptophan (M00023)
- Phenylalanine biosynthesis, chorismate => phenylpyruvate => phenylalanine (M00024)
- Histidine biosynthesis, PRPP => histidine (M00026)
- Citrate cycle, first carbon oxidation, oxaloacetate => 2-oxoglutarate (M00010)
- Glycolysis, core module involving three-carbon compounds (M00002)
- PRPP biosynthesis, ribose-5P => PRPP (M00005)
- Pentose phosphate pathway, non-oxidative phase, fructose-6P => ribose-5P (M00007)
- Proline biosynthesis, glutamate => proline (M00015)
- Methionine biosynthesis, aspartate => homoserine => methionine (M00017)
- Threonine biosynthesis, aspartate => homoserine => threonine (M00018)
- Isoleucine biosynthesis, threonine => 2-oxobutanoate => isoleucine (M00570)
- Leucine biosynthesis, 2-oxoisovalerate => 2-oxoisocaproate (M00432)
